One subsystem of S24_minglc_871_04-11-2021 (andreas-wagner-uzh/community-assembly-2022), a genome-scale metabolic model of an organism or community that the file does not name: 3 reactions.
The model file names no subsystems; reactions are grouped by the subsystem or pathway that their identifiers have in BiGG, VMH, KEGG or MetaCyc, so a group may be only a fragment of its pathway.

reaction | equation | compartment | EC | gene rule | PMID
4-Hydroxymandelonitrile hydroxybenzaldehyde-lyase | (S)-4-Hydroxymandelonitrile → H+ + HCN + p-Hydroxybenzaldehyde | cytosol | - | - | -
gamma-Amino-gamma-cyanobutanoate aminohydrolase | 2 H2O + 4-Amino-4-cyanobutanoic acid → NH3 + 2-Aminoglutaric acid | cytosol | - | - | -
L-tyrosine,NADPH:oxygen oxidoreductase (N-hydroxylating) | NADPH + O2 + H+ + N-Hydroxy-L-tyrosine → H2O + NADP + N,N-Dihydroxy-L-tyrosine | cytosol | - | - | -

Subsystem: Cyanoamino acid metabolism